One subsystem of Lactobacillus plantarum strain WLPL04 (Tjmoutinho/Lactobacillus), a genome-scale metabolic model of Lactiplantibacillus plantarum: 8 reactions and 6 genes.
The model file names no subsystems; reactions are grouped by the subsystem or pathway that their identifiers have in BiGG, VMH, KEGG or MetaCyc, so a group may be only a fragment of its pathway.

1. D-ribulose 5-phosphate formate-lyase (L-3,4-dihydroxybutan-2-one 4-phosphate-forming), EC 4.1.99.12
   D-Ribulose5-phosphate → Formate + H+ + 3-4-dihydroxy-2-butanone4-phosphate  (cytosol)
   Genes: 1590_._156_._peg_._1832 and 1590_._156_._peg_._1832

2. 5-amino-6-(D-ribitylamino)uracil butanedionetransferase, EC 2.5.1.78
   4--1-D-Ribitylamino-5-aminouracil + 3-4-dihydroxy-2-butanone4-phosphate ⇌ 2 H2O + Phosphate + H+ + 6-7-Dimethyl-8--1-D-ribityllumazine  (cytosol)
   Genes: 1590_._156_._peg_._1831

3. 6,7-Dimethyl-8-(1-D-ribityl)lumazine:6,7-dimethyl-8-(1-D-ribityl)lumazine 2,3-butanediyltransferase, EC 2.5.1.9
   H+ + 2 6-7-Dimethyl-8--1-D-ribityllumazine → Riboflavin + 4--1-D-Ribitylamino-5-aminouracil  (cytosol)
   Genes: 1590_._156_._peg_._1833

4. ATP:riboflavin 5'-phosphotransferase, EC 2.7.1.26
   ATP + Riboflavin ⇌ ADP + FMN + H+  (cytosol)
   Genes: (1590_._156_._peg_._1430 or 1590_._156_._peg_._914) and (1590_._156_._peg_._1430 or 1590_._156_._peg_._914)

5. ATP:FMN adenylyltransferase, EC 2.7.7.2
   ATP + FMN → PPi + FAD  (cytosol)
   Genes: (1590_._156_._peg_._1430 or 1590_._156_._peg_._914) and (1590_._156_._peg_._1430 or 1590_._156_._peg_._914)

6. GTP 7,8-8,9-dihydrolase (diphosphate-forming), EC 3.5.4.25
   3 H2O + GTP → PPi + Formate + 3 H+ + 2,5-Diamino-6-(5'-phosphoribosylamino)-4-pyrimidineone  (cytosol)
   Genes: 1590_._156_._peg_._1832

7. 2,5-Diamino-6-hydroxy-4-(5-phosphoribosylamino)-pyrimidine 2-aminohydrolase, EC 3.5.4.26
   H2O + H+ + 2,5-Diamino-6-(5'-phosphoribosylamino)-4-pyrimidineone → NH3 + 5-Amino-6--5-phosphoribosylaminouracil  (cytosol)
   Genes: 1590_._156_._peg_._1834 and 1590_._156_._peg_._1834

8. 5-amino-6-(5-phosphoribitylamino)uracil:NADP+ 1'-oxidoreductase, EC 1.1.1.193
   NADP + 5-Amino-6--5-phosphoribitylaminouracil ⇌ NADPH + H+ + 5-Amino-6--5-phosphoribosylaminouracil  (cytosol)
   Genes: 1590_._156_._peg_._1834 or 1590_._156_._peg_._1834

Subsystem: Riboflavin metabolism